One subsystem of ST32111_grampos_2022gapclosed (jeremymchacon/comets_protocols), a genome-scale metabolic model of an organism or community that the file does not name: 13 reactions and 24 genes.
The model file names no subsystems; reactions are grouped by the subsystem or pathway that their identifiers have in BiGG, VMH, KEGG or MetaCyc, so a group may be only a fragment of its pathway.

1. Oxoglutarate dehydrogenase (dihydrolipoamide S-succinyltransferase), EC 2.3.1.61
   CoA + S Succinyldihydrolipoamide → Succinyl-CoA + Dihydrolipoamide  (cytosol)
   Genes: ST2785557847

2. Succinyl-CoA synthetase (ADP-forming), EC 6.2.1.5
   ATP + CoA + Succinate ⇌ ADP + Phosphate + Succinyl-CoA  (cytosol)
   Genes: G_ST2785555550 and ST2785555551

3. FRD, EC 1.3.5.1
   FADH2 + Fumarate → FAD + Succinate  (cytosol)
   Genes: ST2785555742

4. Fumarate reductase
   Fumarate + Menaquinol 8 → Menaquinone 8 + Succinate  (cytosol)
   Genes: (G_ST2785555298 and ST2785555508 and ST2785555509 and ST2785555510) or (G_ST2785555299 and ST2785555508 and ST2785555509 and ST2785555510) or (G_ST2785555508 and ST2785555509 and ST2785555510 and ST2785555511)

5. Fumarate reductase, EC 1.3.99.1
   2-Demethylmenaquinol 8 + Fumarate → 2-Demethylmenaquinone 8 + Succinate  (cytosol)
   Genes: (G_ST2785555298 and ST2785555508 and ST2785555509 and ST2785555510) or (G_ST2785555299 and ST2785555508 and ST2785555509 and ST2785555510) or (G_ST2785555508 and ST2785555509 and ST2785555510 and ST2785555511)

6. Fumarase, EC 4.2.1.2
   Fumarate + H2O ⇌ L-Malate  (cytosol)
   Genes: G_ST2785555339 or ST2785555343

7. Malate dehydrogenase, EC 1.1.1.37
   L-Malate + NAD+ ⇌ H+ + NADH + Oxaloacetate  (cytosol)
   Genes: ST2785555541

8. Citrate synthase, EC 2.3.3.3
   Acetyl-CoA + H2O + Oxaloacetate → Citrate + CoA + H+  (cytosol)
   Genes: G_ST2785554596 or ST2785554597 or ST2785556824 or ST2785557364

9. Aconitase, EC 4.2.1.3
   Citrate ⇌ Isocitrate  (cytosol)
   Genes: ST2785554494

10. Isocitrate dehydrogenase (NADP), EC 1.1.1.42
   Isocitrate + NADP+ ⇌ 2-Oxoglutarate + CO2 + NADPH  (cytosol)
   Genes: ST2785553998

11. 2 oxoglutarate decarboxylase, EC 4.1.1.71
   2-Oxoglutarate + H+ → CO2 + Succinic semialdehyde  (cytosol)
   Genes: ST2785555122

12. Citrate lyase, EC 4.1.3.6
   Citrate → Acetate + Oxaloacetate  (cytosol)
   Genes: G_ST2785554209 or ST2785558004

13. Succinate dehydrogenase, EC 1.3.5.1
   FADH2 + Fumarate → FAD + Succinate  (cytosol)
   Genes: G_ST2785553939 or (G_ST2785555298 and ST2785555508 and ST2785555509 and ST2785555510) or (G_ST2785555299 and ST2785555508 and ST2785555509 and ST2785555510) or (G_ST2785555508 and ST2785555509 and ST2785555510 and ST2785555511)

Subsystem: Citric Acid Cycle